One subsystem of Path2Models BMID000000141256, a genome-scale metabolic model of Burkholderia sp. CCGE1001: 39 reactions and 92 genes.
The model assigns no subsystems; reactions are grouped by the KEGG pathway of their KEGG reaction, so a group may be only a fragment of its pathway. Arrows are two-way because the pipeline did not curate directions.

reaction | equation | compartment | EC | gene rule | PMID
isocitrate hydro-lyase (cis-aconitate-forming) | H2O + cis-aconitate(3-) <=> isocitrate(3-) | intracellular | 4.2.1.3 | BC1001_4880 or BC1001_5156 | -
isocitrate glyoxylate-lyase (succinate-forming) | isocitrate(3-) <=> succinate(2-) + glyoxylate | intracellular | 4.1.3.1 | BC1001_2195 | -
L-Serine:glyoxylate aminotransferase | L-serine + glyoxylate <=> glycine + 3-hydroxypyruvate | intracellular | 2.6.1.45 | BC1001_4802 or BC1001_0475 or BC1001_5837 | -
5,10-Methylenetetrahydrofolate:glycine hydroxymethyltransferase | (6R)-5,10-methylenetetrahydrofolate + H2O + glycine <=> L-serine + (6S)-5,6,7,8-tetrahydrofolate | intracellular | 2.1.2.1 | BC1001_0475 or BC1001_5837 or BC1001_3496 or MetaCyc_GI28_5922_MONOMER or MetaCyc_GI28_480_MONOMER | -
10-Formyltetrahydrofolate amidohydrolase | H2O + 10-formyltetrahydrofolate(2-) <=> H(+) + formate + (6S)-5,6,7,8-tetrahydrofolate | intracellular | 3.5.1.10 | BC1001_0321 or BC1001_5847 or MetaCyc_GI28_5932_MONOMER or MetaCyc_GI28_325_MONOMER | -
N-Formyl-L-glutamate amidohydrolase | formate + L-glutamate <=> N-formyl-L-glutamate(2-) + H2O | intracellular | 3.5.1.68 | BC1001_1262 or MetaCyc_GI28_1277_MONOMER | -
N-Formyl-L-kynurenine amidohydrolase | H(+) + L-kynurenine zwitterion + formate <=> N-formyl-L-kynurenine zwitterion + H2O | intracellular | 3.5.1.9 | BC1001_2878 | -
Formate:NAD+ oxidoreductase | formate + NAD(+) <=> NADH(2-) + CO(2) | intracellular | 1.2.1.2 | BC1001_2650 or BC1001_2651 or BC1001_2652 or BC1001_2653 or MetaCyc_GI28_2370_MONOMER or MetaCyc_GI28_2695_MONOMER or MetaCyc_GI28_2696_MONOMER | -
glyoxylate carboxy-lyase (dimerizing; tartronate-semialdehyde-forming) | H(+) + 2 glyoxylate <=> CO(2) + 2-hydroxy-3-oxopropanoate | intracellular | 4.1.1.47 | BC1001_1856 or MetaCyc_GI28_1875_MONOMER | -
hydroxypyruvate aldose-ketose-isomerase | 3-hydroxypyruvate <=> 2-hydroxy-3-oxopropanoate | intracellular | 5.3.1.22 | BC1001_1857 or BC1001_5274 or MetaCyc_GI28_5349_MONOMER or MetaCyc_GI28_1876_MONOMER | -
(R)-Glycerate:NAD+ oxidoreductase | H(+) + NADH(2-) + 2-hydroxy-3-oxopropanoate <=> D-glycerate + NAD(+) | intracellular | 1.1.1.-, 1.1.1.60 | BC1001_1467 or BC1001_1858 or BC1001_5593 or MetaCyc_GI28_1877_MONOMER | -
ATP:(R)-glycerate 3-phosphotransferase | H(+) + 3-phospho-D-glycerate + ADP <=> D-glycerate + ATP | intracellular | 2.7.1.31 | BC1001_1707 or MetaCyc_GI28_1724_MONOMER | -
D-Glycerate:NAD+ 2-oxidoreductase | H(+) + NADH(2-) + 3-hydroxypyruvate <=> D-glycerate + NAD(+) | intracellular | 1.1.1.26, 1.1.1.29, 1.1.1.79, 1.1.1.81 | BC1001_0165 or BC1001_4402 or BC1001_5141 | -
D-Glycerate:NADP+ 2-oxidoreductase | H(+) + 3-hydroxypyruvate + NADPH <=> D-glycerate + NADP(+) | intracellular | 1.1.1.79, 1.1.1.81, 1.1.1.92 | BC1001_0165 or BC1001_4402 or BC1001_5141 | -
(R)-Glycerate:NADP+ oxidoreductase | H(+) + 2-hydroxy-3-oxopropanoate + NADPH <=> D-glycerate + NADP(+) | intracellular | 1.1.1.60 | BC1001_1467 or BC1001_1858 or BC1001_5593 or MetaCyc_GI28_1877_MONOMER or MetaCyc_GI28_5673_MONOMER | -
glycolate:NADP+ oxidoreductase | H(+) + NADPH + glyoxylate <=> glycolate + NADP(+) | intracellular | 1.1.1.26, 1.1.1.79 | BC1001_0165 or BC1001_4402 or BC1001_5141 or BC1001_0431 or BC1001_0432 or BC1001_0433 | -
Glycolate:oxygen 2-oxidoreductase | hydrogen peroxide + glyoxylate <=> glycolate + dioxygen | intracellular | 1.1.3.-, 1.1.3.15 | BC1001_0431 or BC1001_0432 or BC1001_0433 or BC1001_0165 or BC1001_4402 or BC1001_5141 | -
glycolaldehyde:NAD+ oxidoreductase | H2O + glycolaldehyde + NAD(+) <=> 2 H(+) + NADH(2-) + glycolate | intracellular | 1.2.1.21 | BC1001_1633 | -
2-Phosphoglycolate phosphohydrolase | H2O + 2-phosphonatoglycolate(3-) <=> glycolate + phosphate | intracellular | 3.1.3.18 | BC1001_2557 or BC1001_2642 or BC1001_3134 or BC1001_3987 or MetaCyc_GI28_4055_MONOMER or MetaCyc_GI28_2684_MONOMER or MetaCyc_GI28_3191_MONOMER or MetaCyc_GI28_1603_MONOMER | -
Glycolate:NAD+ oxidoreductase | H(+) + NADH(2-) + glyoxylate <=> glycolate + NAD(+) | intracellular | 1.1.1.26, 1.1.1.29, 1.1.1.79 | BC1001_0165 or BC1001_0431 or BC1001_0432 or BC1001_0433 or BC1001_4402 or BC1001_5141 | -
glycolate:acceptor 2-oxidoreductase | AH2 + glyoxylate <=> glycolate + an oxidized electron acceptor | intracellular | 1.1.99.14 | BC1001_0165 or BC1001_0431 or BC1001_0432 or BC1001_0433 or BC1001_4402 or BC1001_5141 or MetaCyc_GI28_435_MONOMER | -
(S)-malate:NAD+ oxidoreductase | H(+) + NADH(2-) + oxaloacetate <=> NAD(+) + (S)-malate | intracellular | 1.1.1.299, 1.1.1.37, 1.1.1.38 | BC1001_4885 | -
acetyl-CoA:glyoxylate C-acetyltransferase (thioester-hydrolysing, carboxymethyl-forming) | H2O + acetyl-CoA(4-) + glyoxylate <=> H(+) + CoA + (S)-malate | intracellular | 2.3.3.9, 4.1.3.2 | BC1001_1640 or BC1001_2199 or MetaCyc_GI28_1655_MONOMER or MetaCyc_GI28_2222_MONOMER | -
meso-tartrate:NAD+ oxidoreductase | H(+) + NADH(2-) + 2-hydroxy-3-oxosuccinate(2-) <=> (2R,3S)-tartrate + NAD(+) | intracellular | 1.1.1.93, 1.3.1.7 | BC1001_0592 or BC1001_5137 or BC1001_5252 | -
R06180 | H(+) + NADH(2-) + 2-hydroxy-3-oxosuccinate(2-) <=> NAD(+) + L-tartrate | intracellular | 1.1.1.93 | BC1001_0592 or BC1001_5137 or BC1001_5252 | -
glycine synthase | glycine + (6S)-5,6,7,8-tetrahydrofolate + NAD(+) <=> NADH(2-) + CO(2) + NH4(+) + (6R)-5,10-methylenetetrahydrofolate | intracellular | 1.4.4.2, 1.8.1.4, 2.1.2.10 | BC1001_3497 or BC1001_3496 or MetaCyc_GI28_3566_MONOMER | -
Formate:ferricytochrome-b1 oxidoreductase | H(+) + CO(2) + ferrocytochrome b1 <=> formate + ferricytochrome b1 | intracellular | 1.2.2.1 | MetaCyc_GI28_2695_MONOMER or MetaCyc_GI28_2696_MONOMER | -
L-Glutamate:ammonia ligase (ADP-forming) | H(+) + L-glutamine zwitterion + ADP + phosphate <=> NH4(+) + ATP + L-glutamate | intracellular | 6.3.1.2 | BC1001_1611 or BC1001_2320 or BC1001_4038 or BC1001_3775 or MetaCyc_GI28_2351_MONOMER or MetaCyc_GI28_4106_MONOMER | -
Glycine:2-oxoglutarate aminotransferase | 2-oxoglutarate + glycine <=> glyoxylate + L-glutamate | intracellular | 2.6.1.4, 2.6.1.44 | BC1001_4802 | -
L-glutamate:ferredoxin oxidoreductase (transaminating) | 2 H(+) + 2 reduced ferredoxin + 2-oxoglutarate + L-glutamine zwitterion <=> 2 oxidized ferredoxin + 2 L-glutamate | intracellular | 1.4.7.1 | MetaCyc_GI28_3288_MONOMER | -
4-hydroxy-2-oxoglutarate glyoxylate-lyase (pyruvate-forming) | pyruvate + glyoxylate <=> 4-hydroxy-2-oxoglutarate(2-) | intracellular | 4.1.1.3, 4.1.2.14, 4.1.3.16 | BC1001_3012 | -
D-Ribulose 1,5-bisphosphate oxygenase | 2 H(+) + 3-phospho-D-glycerate + 2-phosphonatoglycolate(3-) <=> D-ribulose 1,5-bisphosphate(4-) + dioxygen | intracellular | 4.1.1.-, 4.1.1.39 | BC1001_3962 or BC1001_3963 or BC1001_0120 or BC1001_4670 or BC1001_4949 | -
hydrogen-peroxide:hydrogen-peroxide oxidoreductase | 2 H2O + dioxygen <=> 2 hydrogen peroxide | intracellular | 1.11.1.21, 1.11.1.6 | BC1001_0425 or MetaCyc_GI28_5443_MONOMER or MetaCyc_GI28_429_MONOMER | -
(R)-3-Hydroxybutanoyl-CoA:NADP+ oxidoreductase | H(+) + acetoacetyl-CoA(4-) + NADPH <=> (R)-3-hydroxybutanoyl-CoA(4-) + NADP(+) | intracellular | 1.1.1.36 | BC1001_1790 or BC1001_5854 | -
(3R)-3-Hydroxybutanoyl-CoA hydro-lyase | H2O + crotonoyl-CoA(4-) <=> (R)-3-hydroxybutanoyl-CoA(4-) | intracellular | 1.1.1.36, 4.2.1.55 | - | -
citrate hydro-lyase (cis-aconitate-forming) | H2O + cis-aconitate(3-) <=> citrate | intracellular | 4.2.1.3, 4.2.1.4 | BC1001_4880 or BC1001_5156 or MetaCyc_GI28_4949_MONOMER | -
acetyl-CoA:oxaloacetate C-acetyltransferase (thioester-hydrolysing) | H2O + acetyl-CoA(4-) + oxaloacetate <=> H(+) + CoA + citrate | intracellular | 2.3.3.1, 2.3.3.3, 4.1.3.7 | BC1001_2834 or BC1001_4892 or BC1001_4884 or MetaCyc_GI28_4961_MONOMER or MetaCyc_GI28_2883_MONOMER | -
Acetyl-CoA:acetyl-CoA C-acetyltransferase | CoA + acetoacetyl-CoA(4-) <=> 2 acetyl-CoA(4-) | intracellular | 2.3.1.16, 2.3.1.9 | BC1001_0191 or BC1001_1423 or BC1001_1686 or BC1001_1741 or BC1001_1791 | -
(R)-Methylmalonyl-CoA CoA-carbonylmutase | succinyl-CoA(5-) <=> (R)-methylmalonyl-CoA(5-) | intracellular | 5.4.99.2 | BC1001_0155 | -

Genes: BC1001_4880, BC1001_5156, MetaCyc_GI28_4949_MONOMER, BC1001_2834, BC1001_4892, BC1001_4884, MetaCyc_GI28_4961_MONOMER, MetaCyc_GI28_2883_MONOMER, BC1001_4885, BC1001_0191, BC1001_1423, BC1001_1686, BC1001_1741, BC1001_1791, BC1001_1611, BC1001_2320, BC1001_4038, BC1001_3775, MetaCyc_GI28_2351_MONOMER, MetaCyc_GI28_4106_MONOMER, BC1001_1707, MetaCyc_GI28_1724_MONOMER, BC1001_4802, BC1001_0475, BC1001_5837, BC1001_3496, MetaCyc_GI28_5922_MONOMER, MetaCyc_GI28_480_MONOMER, BC1001_0165, BC1001_4402, BC1001_5141, BC1001_0155, BC1001_1262, MetaCyc_GI28_1277_MONOMER, BC1001_2878, BC1001_1640, BC1001_2199, MetaCyc_GI28_1655_MONOMER, MetaCyc_GI28_2222_MONOMER, BC1001_1857, BC1001_5274, MetaCyc_GI28_5349_MONOMER, MetaCyc_GI28_1876_MONOMER, BC1001_3012, BC1001_2195, BC1001_0321, BC1001_5847, MetaCyc_GI28_5932_MONOMER, MetaCyc_GI28_325_MONOMER, BC1001_0431, BC1001_0432, BC1001_0433, BC1001_2650, BC1001_2651, BC1001_2652, BC1001_2653, MetaCyc_GI28_2370_MONOMER, MetaCyc_GI28_2695_MONOMER, MetaCyc_GI28_2696_MONOMER, BC1001_1633, BC1001_1467, BC1001_1858, BC1001_5593, MetaCyc_GI28_1877_MONOMER, MetaCyc_GI28_5673_MONOMER, BC1001_1856, MetaCyc_GI28_1875_MONOMER, BC1001_0592, BC1001_5137, BC1001_5252, BC1001_3962, BC1001_3963, BC1001_0120, BC1001_4670, BC1001_4949, BC1001_2557, BC1001_2642, BC1001_3134, BC1001_3987, MetaCyc_GI28_4055_MONOMER, MetaCyc_GI28_2684_MONOMER, MetaCyc_GI28_3191_MONOMER, MetaCyc_GI28_1603_MONOMER, BC1001_1790, BC1001_5854, BC1001_3497, MetaCyc_GI28_3566_MONOMER, BC1001_0425, MetaCyc_GI28_5443_MONOMER, MetaCyc_GI28_429_MONOMER, MetaCyc_GI28_435_MONOMER, MetaCyc_GI28_3288_MONOMER

Subsystem: Glyoxylate and dicarboxylate metabolism